# Cardiolipin Biosynthesis CL(18:2(9Z,12Z)/18:0/16:1(9Z)/20:5(5Z,8Z,11Z,14Z,17Z)) (SMP0657140)

Organism: Rattus norvegicus
Category: Metabolite Pathway / Metabolic
Propagated by homology from SMP0217239

## Summary
Cardiolipin (CL) is an important component of the inner mitochondrial membrane where it constitutes about 20% of the total lipid composition. It is essential for the optimal function of numerous enzymes that are involved in mitochondrial energy metabolism (Wikipedia). Cardiolipin biosynthesis occurs mainly in the mitochondria, but there also exists an alternative synthesis route for CDP-diacylglycerol that takes place in the endoplasmic reticulum. This second route may supplement this pathway. All membrane-localized enzymes are coloured dark green in the image. First, dihydroxyacetone phosphate (or glycerone phosphate) from glycolysis is used by the cytosolic enzyme glycerol-3-phosphate dehydrogenase [NAD(+)] to synthesize sn-glycerol 3-phosphate. Second, the mitochondrial outer membrane enzyme glycerol-3-phosphate acyltransferase esterifies an acyl-group to the sn-1 position of sn-glycerol 3-phosphate to form 1-acyl-sn-glycerol 3-phosphate (lysophosphatidic acid or LPA). Third, the enzyme 1-acyl-sn-glycerol-3-phosphate acyltransferase converts LPA into phosphatidic acid (PA or 1,2-diacyl-sn-glycerol 3-phosphate) by esterifying an acyl-group to the sn-2 position of the glycerol backbone. PA is then transferred to the inner mitochondrial membrane to continue cardiolipin synthesis. Fourth, magnesium-dependent phosphatidate cytidylyltransferase catalyzes the conversion of PA into CDP-diacylglycerol. Fifth, CDP-diacylglycerol--glycerol-3-phosphate 3-phosphatidyltransferase synthesizes phosphatidylglycerophosphate (PGP). Sixth, phosphatidylglycerophosphatase and protein-tyrosine phosphatase dephosphorylates PGP to form phosphatidylglycerol (PG). Last, cardiolipin synthase catalyzes the synthesis of cardiolipin by transferring a phosphatidyl group from a second CDP-diacylglycerol to PG. It requires a divalent metal cation cofactor.

## References
PMID 15057822, PMID 22673903, PMID 15489334, PMID 15632090